Cardiolipin Biosynthesis CL(14:0/18:0/16:1(9Z)/18:0) (SMP0274942)

Organism: Mus musculus
Category: Metabolite Pathway / Metabolic

Description:
Cardiolipin (CL) is an important component of the inner mitochondrial membrane where it constitutes about 20% of the total lipid composition. It is essential for the optimal function of numerous enzymes that are involved in mitochondrial energy metabolism (Wikipedia). Cardiolipin biosynthesis occurs mainly in the mitochondria, but there also exists an alternative synthesis route for CDP-diacylglycerol that takes place in the endoplasmic reticulum. This second route may supplement this pathway. All membrane-localized enzymes are coloured dark green in the image. First, dihydroxyacetone phosphate (or glycerone phosphate) from glycolysis is used by the cytosolic enzyme glycerol-3-phosphate dehydrogenase [NAD(+)] to synthesize sn-glycerol 3-phosphate. Second, the mitochondrial outer membrane enzyme glycerol-3-phosphate acyltransferase esterifies an acyl-group to the sn-1 position of sn-glycerol 3-phosphate to form 1-acyl-sn-glycerol 3-phosphate (lysophosphatidic acid or LPA). Third, the enzyme 1-acyl-sn-glycerol-3-phosphate acyltransferase converts LPA into phosphatidic acid (PA or 1,2-diacyl-sn-glycerol 3-phosphate) by esterifying an acyl-group to the sn-2 position of the glycerol backbone. PA is then transferred to the inner mitochondrial membrane to continue cardiolipin synthesis. Fourth, magnesium-dependent phosphatidate cytidylyltransferase catalyzes the conversion of PA into CDP-diacylglycerol. Fifth, CDP-diacylglycerol--glycerol-3-phosphate 3-phosphatidyltransferase synthesizes phosphatidylglycerophosphate (PGP). Sixth, phosphatidylglycerophosphatase and protein-tyrosine phosphatase dephosphorylates PGP to form phosphatidylglycerol (PG). Last, cardiolipin synthase catalyzes the synthesis of cardiolipin by transferring a phosphatidyl group from a second CDP-diacylglycerol to PG. It requires a divalent metal cation cofactor.

References:
PMID 3027100, PMID 3755721, PMID 3015943, PMID 1721057, PMID 16682971, PMID 16141072